# Caprolactam degradation - Aquimarina sp. AD10
KEGG pathway aqd00930
Organism: Aquimarina sp. AD10 (Prokaryotes > Bacteria > Bacteroidota > Aquimarina)
Projected from a reference pathway through KEGG orthologs, so not all of it need apply to this organism.
Class: Metabolism > Xenobiotics biodegradation and metabolism

Reactions:
epsilon-Caprolactone => 6-Hydroxyhexanoic acid. epsilon-Caprolactone + H2O <=> 6-Hydroxyhexanoic acid (R03751, EC 3.1.1.17). Catalysed by gluconolactonase: D1816_01495.
Cyclohexane => Cyclohexanol. Cyclohexane + Oxygen + NADH + H+ <=> Cyclohexanol + NAD+ + H2O (R06945, EC 1.14.15.3). Catalysed by alkane 1-monooxygenase: D1816_16420.

Compounds on the reference map, across all species:
Cyclohexanone; Cyclohexylamine; Cyclohexanol; 2-Hydroxycyclohexan-1-one; N-(6-Aminohexanoyl)-6-aminohexanoate; epsilon-Caprolactone; 3-Oxoadipyl-CoA; 6-Aminohexanoate; Cyclohexylsulfamate; 6-Hydroxyhexan-6-olide; trans-1,2-Cyclohexanediol; 1,8-Diazacyclotetradecane-2,9-dione; Adipate semialdehyde; 6-Hydroxyhexanoic acid; Adipate; Cyclohexane-1,2-dione; epsilon-Caprolactam; Cyclohexane; N-Cyclohexylformamide; Cyclohexyl isocyanide; cis-1,2-Cyclohexanediol; Adipyl-CoA; 5-Carboxy-2-pentenoyl-CoA; (3S)-3-Hydroxyadipyl-CoA; [N-(6-Aminohexanoyl)]n; 6-Aminohexanoate cyclic oligomer

Related pathways:
Benzoate degradation
